AGORA2 Bacteroides fragilis HMW 610: Peptide metabolism
Organism: Bacteroides fragilis HMW 610
19 reactions and 6 genes.

reaction | equation | compartment | EC | gene rule | PMID
alpha-amino acid:NAD+ oxidoreductase (deaminating) | alpha-Amino acid + H2O + NAD+ ⇌ 2-Oxocarboxylate + NADH + Ammonium | cytosol | - | WP_032538028.1 | -
Hydrolysis of L-alanyl-L-aspartate | L-alanyl-L-aspartate + H2O ⇌ L-alanine + L-aspartate | cytosol | 3.4.11.23 | (HMPREF1203_RS04260 or HMPREF1203_RS18695) or HMPREF1203_RS06595 or (HMPREF1203_RS07130 or HMPREF1203_RS15465) | -
Hydrolysis of L-alanyl-L-glutamine | L-alanyl-L-glutamine + H2O ⇌ L-alanine + L-glutamine | cytosol | 3.4.11.23 | (HMPREF1203_RS04260 or HMPREF1203_RS18695) or HMPREF1203_RS06595 or (HMPREF1203_RS15465 or HMPREF1203_RS07130) | -
Hydrolysis of L-alanyl-L-glutamate | L-alanyl-L-glutamate + H2O ⇌ L-alanine + L-glutamate | cytosol | 3.4.11.23 | (HMPREF1203_RS18695 or HMPREF1203_RS04260) or HMPREF1203_RS06595 or (HMPREF1203_RS07130 or HMPREF1203_RS15465) | -
Hydrolysis of L-alanylglycine | L-alanylglycine + H2O ⇌ L-alanine + Glycine | cytosol | 3.4.11.23 | (HMPREF1203_RS18695 or HMPREF1203_RS04260) or HMPREF1203_RS06595 or (HMPREF1203_RS15465 or HMPREF1203_RS07130) | -
Hydrolysis of L-alanyl-L-histidine | L-alanyl-L-histidine + H2O ⇌ L-alanine + L-histidine | cytosol | 3.4.11.23 | (HMPREF1203_RS04260 or HMPREF1203_RS18695) or HMPREF1203_RS06595 or (HMPREF1203_RS15465 or HMPREF1203_RS07130) | -
Hydrolysis of L-alanyl-L-leucine | L-alanyl-L-leucine + H2O ⇌ L-alanine + L-leucine | cytosol | 3.4.11.23 | (HMPREF1203_RS18695 or HMPREF1203_RS04260) or HMPREF1203_RS06595 or (HMPREF1203_RS07130 or HMPREF1203_RS15465) | -
Hydrolysis of L-alanyl-L-threonine | L-alanyl-L-threonine + H2O ⇌ L-alanine + L-threonine | cytosol | 3.4.11.23 | (HMPREF1203_RS18695 or HMPREF1203_RS04260) or HMPREF1203_RS06595 or (HMPREF1203_RS07130 or HMPREF1203_RS15465) | -
Hydrolysis of L-methionyl-L-alanine | H2O + L-methionyl-L-alanine ⇌ L-alanine + L-methionine | cytosol | 3.4.11.23 | (HMPREF1203_RS18695 or HMPREF1203_RS04260) or HMPREF1203_RS06595 or (HMPREF1203_RS15465 or HMPREF1203_RS07130) | -
Hydrolysis of Glycyl-L-methionine | Glycyl-L-methionine + H2O ⇌ Glycine + L-methionine | cytosol | 3.4.11.23 | (HMPREF1203_RS04260 or HMPREF1203_RS18695) or HMPREF1203_RS06595 or (HMPREF1203_RS15465 or HMPREF1203_RS07130) | -
Hydrolysis of Glycyl-L-asparagine | Glycyl-L-asparagine + H2O ⇌ L-asparagine + Glycine | cytosol | 3.4.11.23 | (HMPREF1203_RS18695 or HMPREF1203_RS04260) or HMPREF1203_RS06595 or (HMPREF1203_RS07130 or HMPREF1203_RS15465) | -
Hydrolysis of Glycyl-L-aspartate | Glycyl-L-aspartate + H2O ⇌ L-aspartate + Glycine | cytosol | 3.4.11.23 | (HMPREF1203_RS18695 or HMPREF1203_RS04260) or HMPREF1203_RS06595 or (HMPREF1203_RS15465 or HMPREF1203_RS07130) | -
Hydrolysis of Glycyl-L-glutamine | Glycyl-L-glutamine + H2O ⇌ L-glutamine + Glycine | cytosol | 3.4.11.23 | (HMPREF1203_RS18695 or HMPREF1203_RS04260) or HMPREF1203_RS06595 or (HMPREF1203_RS07130 or HMPREF1203_RS15465) | -
Hydrolysis of Glycyl-L-glutamate | Glycyl-L-glutamate + H2O ⇌ L-glutamate + Glycine | cytosol | 3.4.11.23 | (HMPREF1203_RS04260 or HMPREF1203_RS18695) or HMPREF1203_RS06595 or (HMPREF1203_RS15465 or HMPREF1203_RS07130) | -
Hydrolysis of Glycylleucine | Glycylleucine + H2O ⇌ Glycine + L-leucine | cytosol | 3.4.11.2 | (HMPREF1203_RS04260 or HMPREF1203_RS18695) or HMPREF1203_RS06595 or (HMPREF1203_RS15465 or HMPREF1203_RS07130) | -
Hydrolysis of Glycylphenylalanine | Glycylphenylalanine + H2O ⇌ Glycine + L-phenylalanine | cytosol | 3.4.11.2 | (HMPREF1203_RS04260 or HMPREF1203_RS18695) or HMPREF1203_RS06595 or (HMPREF1203_RS15465 or HMPREF1203_RS07130) | -
Hydrolysis of Prolylglycine | Glycylproline + H2O ⇌ Glycine + L-proline | cytosol | 3.4.13.18 | (HMPREF1203_RS18695 or HMPREF1203_RS04260) or HMPREF1203_RS06595 or (HMPREF1203_RS15465 or HMPREF1203_RS07130) | -
Hydrolysis of Glycyl-L-tyrosine | Glycyl-L-tyrosine + H2O ⇌ Glycine + L-tyrosine | cytosol | 3.4.11.23 | (HMPREF1203_RS18695 or HMPREF1203_RS04260) or HMPREF1203_RS06595 or (HMPREF1203_RS07130 or HMPREF1203_RS15465) | -
Gly-Cys aminopeptidase | Gly-Cys + H2O → L-cysteine + Glycine | cytosol | - | (HMPREF1203_RS04260 or HMPREF1203_RS18695) or HMPREF1203_RS06595 or (HMPREF1203_RS07130 or HMPREF1203_RS15465) | -